One subsystem of BF_RA (itsamit/BovineGut), a genome-scale metabolic model of an organism or community that the file does not name: 19 reactions and 10 genes.
The model file names no subsystems; reactions are grouped by the subsystem or pathway that their identifiers have in BiGG, VMH, KEGG or MetaCyc, so a group may be only a fragment of its pathway.

1. rxn03397_c0ra, EC 2.1.1.201
   2-Octaprenyl-6-methoxy-1,4-benzoquinone + S-Adenosyl-L-methionine => 2-Octaprenyl-3-methyl-6-methoxy-1,4-benzoquinone + S-Adenosyl-homocysteine + H+  (c0ra)
   Genes: fig|6666666.1104744.peg.239

2. 2 Octaprenyl 3 methyl 6 methoxy 1 4 benzoquinone NADPH2 oxygen oxidoreductase, EC 1.14.13.-
   O2 + H+ + 2-Octaprenyl-3-methyl-6-methoxy-1,4-benzoquinone + NADPH => 2-Octaprenyl-3-methyl-5-hydroxy-6-methoxy-1,4-benzoquinone + H2O + NADP  (c0ra)
   Genes: unknown gene

3. 3-demethylubiquinone-9 3-o-methyltransferase, EC 2.1.1.64
   S-Adenosyl-L-methionine + 2-Octaprenyl-3-methyl-5-hydroxy-6-methoxy-1,4-benzoquinone => S-Adenosyl-homocysteine + H+ + Ubiquinone-8  (c0ra)
   Genes: unknown gene

4. L-Tyrosine:2-oxoglutarate aminotransferase, EC 2.6.1.1, 2.6.1.5, 2.6.1.57
   2-Oxoglutarate + L-Tyrosine <=> p-hydroxyphenylpyruvate + L-Glutamate  (c0ra)
   Genes: fig|6666666.1104744.peg.994 or fig|6666666.1104744.peg.1895 or ((fig|6666666.1104744.peg.240) and unknown gene)

5. rxn04674, EC 2.1.1.163
   Demethylphylloquinone + S-Adenosyl-L-methionine => Vitamin K1 + S-Adenosyl-homocysteine + H+  (c0ra)
   Genes: fig|6666666.1104744.peg.239

6. O-Succinylbenzoate:CoA ligase (AMP-forming), EC 6.2.1.26
   Succinylbenzoate + ATP + CoA <=> Succinylbenzoyl-CoA + PPi + AMP + H+  (c0ra)
   Genes: fig|6666666.1104744.peg.959

7. Chorismate hydroxymutase, EC 5.4.4.2, 5.4.99.6
   Chorismate <=> Isochorismate  (c0ra)
   Genes: fig|6666666.1104744.peg.4019

8. 1R 6R 6 hydroxy 2 succinylcyclohexa 2 4 diene 1 carboxylate hydrolyase 2 succinylbenzoate forming, EC 4.2.1.113
   H2O + Succinylbenzoate => SHCHC  (c0ra)
   Genes: unknown gene

9. chorismate pyruvate-lyase (4-hydroxybenzoate-forming), EC 4.1.3.40
   Chorismate => 4-Hydroxybenzoate + Pyruvate  (c0ra)
   Genes: unknown gene

10. all trans octaprenyl diphosphate 4 hydroxybenzoate 3 octaprenyltransferase, EC 2.5.1.-, 2.5.1.39
   4-Hydroxybenzoate + Farnesylfarnesylgeraniol => 3-Octaprenyl-4-hydroxybenzoate + PPi + H+  (c0ra)
   Genes: unknown gene

11. 3 octaprenyl 4 hydroxybenzoate carboxy lyase, EC 4.1.1.-
   3-Octaprenyl-4-hydroxybenzoate + H+ => 2-Octaprenylphenol + CO2  (c0ra)
   Genes: unknown gene

12. S adenosyl L methionine 3 all trans octaprenylbenzene 1 2 diol 2 O methyltransferase, EC 2.1.1.222
   2-Octaprenyl-6-hydroxyphenol + S-Adenosyl-L-methionine => H+ + S-Adenosyl-homocysteine + 2-Octaprenyl-6-methoxyphenol  (c0ra)
   Genes: unknown gene

13. L-Tyrosine:2-oxoglutarate aminotransferase, EC 2.6.1.1, 2.6.1.5, 2.6.1.57
   2-Oxoglutarate + L-Tyrosine <=> L-Glutamate + p-hydroxyphenylpyruvate  (c0bf)
   Genes: fig|6666666.1032887.peg.812 or fig|6666666.1032887.peg.4031 or fig|6666666.1032887.peg.4031 or (unknown gene and (fig|6666666.1032887.peg.1910 or fig|6666666.1032887.peg.3598))

14. S adenosyl L methionine 3 all trans octaprenylbenzene 1 2 diol 2 O methyltransferase, EC 2.1.1.222
   2-Octaprenyl-6-hydroxyphenol + S-Adenosyl-L-methionine => 2-Octaprenyl-6-methoxyphenol + S-Adenosyl-homocysteine + H+  (c0bf)
   Genes: unknown gene

15. rxn03397_c0bf, EC 2.1.1.201
   S-Adenosyl-L-methionine + 2-Octaprenyl-6-methoxy-1,4-benzoquinone => 2-Octaprenyl-3-methyl-6-methoxy-1,4-benzoquinone + S-Adenosyl-homocysteine + H+  (c0bf)
   Genes: unknown gene

16. 2 Octaprenyl 3 methyl 6 methoxy 1 4 benzoquinone NADPH2 oxygen oxidoreductase, EC 1.14.13.-
   2-Octaprenyl-3-methyl-6-methoxy-1,4-benzoquinone + H+ + O2 + NADPH => 2-Octaprenyl-3-methyl-5-hydroxy-6-methoxy-1,4-benzoquinone + H2O + NADP  (c0bf)
   Genes: unknown gene

17. 3-demethylubiquinone-9 3-o-methyltransferase, EC 2.1.1.64
   S-Adenosyl-L-methionine + 2-Octaprenyl-3-methyl-5-hydroxy-6-methoxy-1,4-benzoquinone => H+ + Ubiquinone-8 + S-Adenosyl-homocysteine  (c0bf)
   Genes: unknown gene

18. all trans octaprenyl diphosphate 4 hydroxybenzoate 3 octaprenyltransferase, EC 2.5.1.-, 2.5.1.39
   4-Hydroxybenzoate + Farnesylfarnesylgeraniol => 3-Octaprenyl-4-hydroxybenzoate + H+ + PPi  (c0bf)
   Genes: unknown gene

19. 3 octaprenyl 4 hydroxybenzoate carboxy lyase, EC 4.1.1.-
   3-Octaprenyl-4-hydroxybenzoate + H+ => 2-Octaprenylphenol + CO2  (c0bf)
   Genes: unknown gene

Subsystem: Ubiquinone and other terpenoid-quinone biosynthesis